Leptospira interrogans serovar Copenhageni str. Fiocruz L1-130 (ModelSEED/ProjectNotebooks): Arginine and proline metabolism
Organism: Leptospira interrogans serovar Copenhageni
13 reactions and 9 genes.
The model file names no subsystems; reactions are grouped by the subsystem or pathway that their identifiers have in BiGG, VMH, KEGG or MetaCyc, so a group may be only a fragment of its pathway.

1. L-Proline:NADP+ 5-oxidoreductase, EC 1.5.1.2
   L-Proline + NADP ⇌ H+ + NADPH + 1-Pyrroline-5-carboxylate  (cytosol)
   Genes: peg_2209

2. L-Proline:NAD+ 5-oxidoreductase, EC 1.5.1.2
   L-Proline + NAD ⇌ H+ + NADH + 1-Pyrroline-5-carboxylate  (cytosol)
   Genes: peg_2209

3. N2-Acetyl-L-ornithine:2-oxoglutarate aminotransferase, EC 2.6.1.11
   N-Acetylornithine + 2-Oxoglutarate ⇌ 2-Acetamido-5-oxopentanoate + L-Glutamate  (cytosol)
   Genes: peg_1719

4. N2-Acetyl-L-ornithine:L-glutamate N-acetyltransferase, EC 2.3.1.35
   N-Acetylornithine + L-Glutamate ⇌ N-Acetyl-L-glutamate + Ornithine  (cytosol)
   Genes: peg_3178

5. Carbamoyl-phosphate:L-ornithine carbamoyltransferase, EC 2.1.3.3
   Ornithine + Carbamoylphosphate → 2 H+ + Citrulline + Phosphate  (cytosol)
   Genes: GAP

6. ATP:N-acetyl-L-glutamate 5-phosphotransferase, EC 2.7.2.8
   ATP + H+ + N-Acetyl-L-glutamate ⇌ n-acetylglutamyl-phosphate + ADP  (cytosol)
   Genes: peg_3482

7. N-Acetyl-L-glutamate-5-semialdehyde:NADP+ 5-oxidoreductase, EC 1.2.1.38
   n-acetylglutamyl-phosphate + NADPH → 2-Acetamido-5-oxopentanoate + NADP + Phosphate  (cytosol)
   Genes: peg_1698

8. ATP:L-glutamate 5-phosphotransferase, EC 2.7.2.11
   ATP + H+ + L-Glutamate ⇌ L-Glutamyl 5-phosphate + ADP  (cytosol)
   Genes: peg_2691

9. L-Glutamate-5-semialdehyde:NADP+ 5-oxidoreductase (phosphorylationg), EC 1.2.1.41
   NADPH + L-Glutamyl 5-phosphate → L-Glutamate5-semialdehyde + NADP + Phosphate  (cytosol)
   Genes: peg_2690

10. L-glutamate 5-semialdehyde dehydratase (spontaneous)
   L-Glutamate5-semialdehyde → H+ + H2O + 1-Pyrroline-5-carboxylate  (cytosol)
   Genes: none (spontaneous)

11. Acetyl-CoA:L-glutamate N-acetyltransferase, EC 2.3.1.1
   Acetyl-CoA + L-Glutamate → H+ + CoA + N-Acetyl-L-glutamate  (cytosol)
   Genes: peg_3178

12. 4-aminobutanal:NAD+ 1-oxidoreductase, EC 1.2.1.-, 1.2.1.19, 1.2.1.3
   H2O + NAD + 4-Aminobutanal ⇌ 2 H+ + GABA + NADH  (cytosol)
   Genes: peg_2681

13. 4-Aminobutyraldehyde:NAD+ oxidoreductase, EC 1.2.1.3
   NADP + H2O + 4-Aminobutanal ⇌ 2 H+ + NADPH + GABA  (cytosol)
   Genes: peg_2681

Genes: peg_2209, peg_3178, peg_1719, peg_2681, peg_2691, GAP, peg_2690, peg_3482, peg_1698